Fructose and mannose metabolism in Leptospirillum ferriphilum (strain ML-04)
Subsystem of Path2Models BMID000000142241, a genome-scale metabolic model of Leptospirillum ferriphilum (strain ML-04). It holds 6 reactions and 4 genes.
The model assigns no subsystems; reactions are grouped by the KEGG pathway of their KEGG reaction, so a group may be only a fragment of its pathway. Arrows are two-way because the pipeline did not curate directions.

- glycerone phosphate ⇌ D-glyceraldehyde 3-phosphate in the intracellular. D-glyceraldehyde-3-phosphate aldose-ketose-isomerase (EC 5.3.1.1), encoded by LFML04_0072.
- H2O + D-fructofuranose 1,6-bisphosphate(4-) ⇌ beta-D-fructofuranose 6-phosphate(2-) + phosphate in the intracellular. D-Fructose-1,6-bisphosphate 1-phosphohydrolase (EC 3.1.3.11), encoded by LFML04_2245.
- H(+) + D-fructofuranose 1,6-bisphosphate(4-) + ADP ⇌ ATP + beta-D-fructofuranose 6-phosphate(2-) in the intracellular. ATP:D-fructose-6-phosphate 1-phosphotransferase (EC 2.7.1.11), encoded by LFML04_2245.
- H(+) + D-fructofuranose 1,6-bisphosphate(4-) + phosphate ⇌ diphosphate(3-) + beta-D-fructofuranose 6-phosphate(2-) in the intracellular. diphosphate:D-fructose-6-phosphate 1-phosphotransferase (EC 2.7.1.90), encoded by LFML04_2245.
- alpha-D-mannose 1-phosphate(2-) ⇌ D-mannopyranose 6-phosphate(2-) in the intracellular. D-mannose 6-phosphate 1,6-phosphomutase (EC 5.4.2.8), encoded by LFML04_1021.
- H(+) + GDP-4-dehydro-6-deoxy-alpha-D-mannose(2-) + NADPH ⇌ GDP-beta-L-fucose(2-) + NADP(+) in the intracellular. GDP-L-fucose:NADP+ 4-oxidoreductase (3,5-epimerizing) (EC 1.1.1.271), encoded by LFML04_1772.

Genes: LFML04_0072, LFML04_2245, LFML04_1021, LFML04_1772